One subsystem of Path2Models BMID000000140351, a genome-scale metabolic model of Rhodothermus marinus (strain ATCC 43812 / DSM 4252 / R-10): 23 reactions and 32 genes.
The model assigns no subsystems; reactions are grouped by the KEGG pathway of their KEGG reaction, so a group may be only a fragment of its pathway. Arrows are two-way because the pipeline did not curate directions.

1. D-fructose-1,6-bisphosphate D-glyceraldehyde-3-phosphate-lyase (glycerone-phosphate-forming), EC 4.1.2.13
   D-fructofuranose 1,6-bisphosphate(4-) <=> D-glyceraldehyde 3-phosphate + glycerone phosphate  (intracellular)
   Genes: Rmar_2101 or MetaCyc_GJJ8_2143_MONOMER
   KEGG R01068, R01070

2. D-glyceraldehyde-3-phosphate:NAD+ oxidoreductase (phosphorylating), EC 1.2.1.12, 1.2.1.13, 1.2.1.59
   H(+) + NADH(2-) + 3-phosphonato-D-glyceroyl phosphate(4-) <=> D-glyceraldehyde 3-phosphate + NAD(+) + phosphate  (intracellular)
   Genes: Rmar_1799 or MetaCyc_GJJ8_1832_MONOMER
   KEGG R01061

3. D-glyceraldehyde-3-phosphate aldose-ketose-isomerase, EC 5.3.1.1
   glycerone phosphate <=> D-glyceraldehyde 3-phosphate  (intracellular)
   Genes: Rmar_1476 or MetaCyc_GJJ8_1508_MONOMER
   KEGG R01015

4. Sedoheptulose-7-phosphate:D-glyceraldehyde-3-phosphate glycolaldehyde transferase, EC 2.2.1.1
   sedoheptulose 7-phosphate(2-) + D-glyceraldehyde 3-phosphate <=> D-xylulose 5-phosphate(2-) + D-ribose 5-phosphate  (intracellular)
   Genes: Rmar_0472 or MetaCyc_GJJ8_486_MONOMER or MetaCyc_GJJ8_1429_MONOMER or MetaCyc_GJJ8_1582_MONOMER
   KEGG R01641

5. D-ribose-5-phosphate aldose-ketose-isomerase, EC 5.3.1.20, 5.3.1.6
   D-ribulose 5-phosphate(2-) <=> D-ribose 5-phosphate  (intracellular)
   Genes: Rmar_0458 or MetaCyc_GJJ8_472_MONOMER
   KEGG R01056

6. D-Ribulose-5-phosphate 3-epimerase, EC 5.1.3.1
   D-xylulose 5-phosphate(2-) <=> D-ribulose 5-phosphate(2-)  (intracellular)
   Genes: Rmar_2051 or MetaCyc_GJJ8_2089_MONOMER
   KEGG R01529

7. ATP:D-ribulose-5-phosphate 1-phosphotransferase, EC 2.7.1.19
   H(+) + D-ribulose 1,5-bisphosphate(4-) + ADP <=> D-ribulose 5-phosphate(2-) + ATP  (intracellular)
   KEGG R01523

8. D-Fructose 6-phosphate:D-glyceraldehyde-3-phosphate glycolaldehyde transferase, EC 2.2.1.1
   D-xylulose 5-phosphate(2-) + D-erythrose 4-phosphate(2-) <=> D-glyceraldehyde 3-phosphate + beta-D-fructofuranose 6-phosphate(2-)  (intracellular)
   Genes: Rmar_0472 or MetaCyc_GJJ8_486_MONOMER or MetaCyc_GJJ8_1429_MONOMER or MetaCyc_GJJ8_1582_MONOMER
   KEGG R01067, R01830

9. D-glyceraldehyde-3-phosphate:NADP+ oxidoreductase (phosphorylating), EC 1.2.1.13, 1.2.1.59
   H(+) + 3-phosphonato-D-glyceroyl phosphate(4-) + NADPH <=> NADP(+) + D-glyceraldehyde 3-phosphate + phosphate  (intracellular)
   Genes: Rmar_1799 or MetaCyc_GJJ8_1832_MONOMER
   KEGG R01063

10. (S)-malate:NADP+ oxidoreductase, EC 1.1.1.299, 1.1.1.82
   H(+) + oxaloacetate + NADPH <=> NADP(+) + (S)-malate  (intracellular)
   Genes: Rmar_0912
   KEGG R00343

11. (S)-malate:NAD+ oxidoreductase, EC 1.1.1.299, 1.1.1.37, 1.1.1.38
   H(+) + NADH(2-) + oxaloacetate <=> NAD(+) + (S)-malate  (intracellular)
   Genes: Rmar_0912 or MetaCyc_GJJ8_930_MONOMER or MetaCyc_GJJ8_1351_MONOMER
   KEGG R00342

12. (S)-Malate:NADP+ oxidoreductase(oxaloacetate-decarboxylating), EC 1.1.1.38, 1.1.1.39, 1.1.1.40, 4.1.1.3
   CO(2) + pyruvate + NADPH <=> NADP(+) + (S)-malate  (intracellular)
   KEGG R00216

13. (S)-malate:NAD+ oxidoreductase (decarboxylating), EC 1.1.1.38, 1.1.1.39, 1.1.1.40, 4.1.1.3
   NAD(+) + (S)-malate <=> NADH(2-) + CO(2) + pyruvate  (intracellular)
   KEGG R00214

14. ATP:oxaloacetate carboxy-lyase (transphosphorylating;phosphoenolpyruvate-forming), EC 4.1.1.49
   CO(2) + ADP + phosphoenolpyruvate <=> ATP + oxaloacetate  (intracellular)
   Genes: Rmar_1197 or Rmar_1661 or MetaCyc_GJJ8_1224_MONOMER
   KEGG R00341

15. L-Aspartate:2-oxoglutarate aminotransferase, EC 2.6.1.1
   oxaloacetate + L-glutamate <=> 2-oxoglutarate + L-aspartate(1-)  (intracellular)
   Genes: Rmar_0257
   KEGG R00355

16. L-Alanine:2-oxoglutarate aminotransferase, EC 2.6.1.2
   pyruvate + L-glutamate <=> 2-oxoglutarate + L-alanine zwitterion  (intracellular)
   Genes: Rmar_0465 or Rmar_0257
   KEGG R00258

17. phosphate:oxaloacetate carboxy-lyase (adding phosphate;phosphoenolpyruvate-forming), EC 4.1.1.31
   H(+) + oxaloacetate + phosphate <=> CO(2) + H2O + phosphoenolpyruvate  (intracellular)
   Genes: Rmar_1661 or Rmar_1197
   KEGG R00345

18. 3-phospho-D-glycerate carboxy-lyase (dimerizing; D-ribulose-1,5-bisphosphate-forming), EC 4.1.1.39
   2 H(+) + 2 3-phospho-D-glycerate <=> D-ribulose 1,5-bisphosphate(4-) + CO(2) + H2O  (intracellular)
   Genes: Rmar_1894 or MetaCyc_GJJ8_1929_MONOMER
   KEGG R00024

19. ATP:pyruvate,phosphate phosphotransferase, EC 2.7.9.1
   pyruvate + ATP + phosphate <=> H(+) + diphosphate(3-) + AMP + phosphoenolpyruvate  (intracellular)
   Genes: Rmar_0942 or MetaCyc_GJJ8_961_MONOMER
   KEGG R00206

20. D-Fructose-1,6-bisphosphate 1-phosphohydrolase, EC 3.1.3.11
   H2O + D-fructofuranose 1,6-bisphosphate(4-) <=> beta-D-fructofuranose 6-phosphate(2-) + phosphate  (intracellular)
   Genes: Rmar_1216 or Rmar_0296 or Rmar_2333 or MetaCyc_GJJ8_1243_MONOMER
   KEGG R00762, R04780

21. Sedoheptulose 1,7-bisphosphate D-glyceraldehyde-3-phosphate-lyase, EC 4.1.2.-, 4.1.2.13
   D-erythrose 4-phosphate(2-) + glycerone phosphate <=> sedoheptulose 1,7-bisphosphate(4-)  (intracellular)
   Genes: Rmar_2101
   KEGG R01829

22. Sedoheptulose 1,7-bisphosphate 1-phosphohydrolase, EC 3.1.3.11, 3.1.3.37
   sedoheptulose 7-phosphate(2-) + phosphate <=> sedoheptulose 1,7-bisphosphate(4-) + H2O  (intracellular)
   Genes: MetaCyc_GJJ8_1243_MONOMER
   KEGG R01845

23. ATP:3-phospho-D-glycerate 1-phosphotransferase, EC 2.7.2.3
   3-phosphonato-D-glyceroyl phosphate(4-) + ADP <=> 3-phospho-D-glycerate + ATP  (intracellular)
   Genes: Rmar_1800 or MetaCyc_GJJ8_1833_MONOMER
   KEGG R01512

Genes: Rmar_2101, MetaCyc_GJJ8_2143_MONOMER, Rmar_1799, MetaCyc_GJJ8_1832_MONOMER, Rmar_1476, MetaCyc_GJJ8_1508_MONOMER, Rmar_1216, Rmar_0296, Rmar_2333, MetaCyc_GJJ8_1243_MONOMER, Rmar_1800, MetaCyc_GJJ8_1833_MONOMER, Rmar_1197, Rmar_1661, MetaCyc_GJJ8_1224_MONOMER, Rmar_0912, MetaCyc_GJJ8_930_MONOMER, MetaCyc_GJJ8_1351_MONOMER, Rmar_0472, MetaCyc_GJJ8_486_MONOMER, MetaCyc_GJJ8_1429_MONOMER, MetaCyc_GJJ8_1582_MONOMER, Rmar_0458, MetaCyc_GJJ8_472_MONOMER, Rmar_2051, MetaCyc_GJJ8_2089_MONOMER, Rmar_0257, Rmar_0942, MetaCyc_GJJ8_961_MONOMER, Rmar_1894, MetaCyc_GJJ8_1929_MONOMER, Rmar_0465

Subsystem: Carbon fixation in photosynthetic organisms